# Metabolic pathways - Lepisosteus oculatus (spotted gar) (part 14 of 14)
KEGG pathway loc01100
Organism: Lepisosteus oculatus (spotted gar) (Eukaryotes > Animals > Fishes > other Actinopterygii)
The steps and any description are KEGG's general ones. This genome's genes are matched to them by orthology.

## Other genes on the map
* b4galnt4a (102689842): N-acetyl-beta-glucosaminyl-glycoprotein 4-beta-N-acetylgalactosaminyltransferase 1 [K09657; EC 2.4.1.244]
* chst8 (102692109): carbohydrate 4-sulfotransferase 8 [K09672; EC 2.8.2.-]
* chst10 (102698243): carbohydrate 3-sulfotransferase 10 [K09674; EC 2.8.2.-]
* b3gat2 (102689893): galactosylgalactosylxylosylprotein 3-beta-glucuronosyltransferase 2 isoform X1 [K10157; EC 2.4.1.135]
* fads2 (102691516): fatty acid desaturase 1 [K10224; EC 1.14.19.44]
* ndufb11 (102684043): NADH dehydrogenase [ubiquinone] 1 beta subcomplex subunit 11, mitochondrial [K11351]
* ndufa12 (102685533): NADH dehydrogenase [ubiquinone] 1 alpha subcomplex subunit 12 [K11352]
* ndufa13 (102684484): NADH dehydrogenase [ubiquinone] 1 alpha subcomplex subunit 13 [K11353]
* pdhx (102682612): dihydrolipoamide dehydrogenase-binding protein of pyruvate dehydrogenase complex [K13997]
* 102694917: 6-phosphofructo-2-kinase/fructose-2, 6-bisphosphatase-like isoform X6 [K19028; EC 2.7.1.105, 3.1.3.46]
* pfkfb2b (102691867): 6-phosphofructo-2-kinase/fructose-2, 6-bisphosphatase 2 isoform X1 [K19029; EC 2.7.1.105, 3.1.3.46]
* pfkfb4b (102697880): 6-phosphofructo-2-kinase/fructose-2, 6-bisphosphatase 4 isoform X1 [K19030; EC 2.7.1.105, 3.1.3.46]

## Modules complete in this genome
* Steroid hormone biosynthesis, cholesterol => pregnenolone => progesterone (M00107)
* C19/C18-Steroid hormone biosynthesis, pregnenolone => androstenedione => estrone (M00110)
* Serine biosynthesis, glycerate-3P => serine (M00020)
* GABA (gamma-Aminobutyrate) shunt (M00027)
* Thyroid hormone biosynthesis, tyrosine => triiodothyronine/thyroxine (M00043)
* C10-C20 isoprenoid biosynthesis, non-plant eukaryotes (M00367)
* Urea cycle (M00029)
* Methionine degradation (M00035)
* Ubiquinone biosynthesis, eukaryotes, 4-hydroxybenzoate + polyprenyl-PP => ubiquinone (M00128)
* Ascorbate biosynthesis, animals, glucose-1P => ascorbate (M00129)
* Pyrimidine degradation, uracil => beta-alanine, thymine => 3-aminoisobutanoate (M00046)
* De novo purine biosynthesis, PRPP + glutamine => IMP (M00048)
* Adenine ribonucleotide biosynthesis, IMP => ADP,ATP (M00049)
* Guanine ribonucleotide biosynthesis, IMP => GDP,GTP (M00050)
* Pyrimidine ribonucleotide biosynthesis, UMP => UDP/UTP,CDP/CTP (M00052)
* Inositol phosphate metabolism, PI=> PIP2 => Ins(1,4,5)P3 => Ins(1,3,4,5)P4 (M00130)
* Inositol phosphate metabolism, Ins(1,3,4,5)P4 => Ins(1,3,4)P3 => myo-inositol (M00131)
* Inositol phosphate metabolism, Ins(1,3,4)P3 => phytate (M00132)
* Polyamine biosynthesis, arginine => ornithine => putrescine (M00134)
* Lysine degradation, lysine => saccharopine => acetoacetyl-CoA (M00032)
* Deoxyribonucleotide biosynthesis, ADP/GDP/CDP/UDP => dATP/dGTP/dCTP/dUTP (M00053)
* Leucine degradation, leucine => acetoacetate + acetyl-CoA (M00036)
* beta-Oxidation, acyl-CoA synthesis (M00086)
* GABA biosynthesis, eukaryotes, putrescine => GABA (M00135)
* GPI-anchor biosynthesis, core oligosaccharide (M00065)
* Lactosylceramide biosynthesis (M00066)
* C1-unit interconversion, eukaryotes (M00141)
* NADH:ubiquinone oxidoreductase, mitochondria (M00142)
* N-glycan precursor biosynthesis (M00055)
* Glycosaminoglycan biosynthesis, chondroitin sulfate backbone (M00058)
* Glycosaminoglycan biosynthesis, heparan sulfate backbone (M00059)
* Cysteine biosynthesis, homocysteine + serine => cysteine (M00338)
* Melatonin biosynthesis, animals, tryptophan => serotonin => melatonin (M00037)
* Tryptophan metabolism, tryptophan => kynurenine => 2-aminomuconate (M00038)
* Catecholamine biosynthesis, tyrosine => dopamine => noradrenaline => adrenaline (M00042)
* Tyrosine degradation, tyrosine => homogentisate (M00044)
* Histidine degradation, histidine => N-formiminoglutamate => glutamate (M00045)
* Creatine pathway (M00047)
* NADH dehydrogenase (ubiquinone) Fe-S protein/flavoprotein complex, mitochondria (M00143)
* NADH dehydrogenase (ubiquinone) 1 alpha subcomplex (M00146)
* Succinate dehydrogenase (ubiquinone) (M00148)
* Citrate cycle, first carbon oxidation, oxaloacetate => 2-oxoglutarate (M00010)
* Citrate cycle, second carbon oxidation, 2-oxoglutarate => oxaloacetate (M00011)
* Glycolysis, core module involving three-carbon compounds (M00002)
* Gluconeogenesis, oxaloacetate => fructose-6P (M00003)
* Pentose phosphate pathway (Pentose phosphate cycle) (M00004)
* PRPP biosynthesis, ribose-5P => PRPP (M00005)
* Pentose phosphate pathway, oxidative phase, glucose-6P => ribulose-5P (M00006)
* Glycolysis (Embden-Meyerhof pathway), glucose => pyruvate (M00001)
* Glutathione biosynthesis, glutamate => glutathione (M00118)
* Fatty acid elongation in endoplasmic reticulum (M00415)
* Pentose phosphate pathway, non-oxidative phase, fructose-6P => ribose-5P (M00007)
* Citrate cycle (TCA cycle, Krebs cycle) (M00009)
* Cholecalciferol biosynthesis (M00103)
* Glucuronate pathway (uronate pathway) (M00014)
* Proline biosynthesis, glutamate => proline (M00015)
* Coenzyme A biosynthesis, pantothenate => CoA (M00120)
* C5 isoprenoid biosynthesis, mevalonate pathway (M00095)
* Acylglycerol degradation (M00098)
* Sphingosine biosynthesis (M00099)
* Sphingosine degradation (M00100)
* Propanoyl-CoA metabolism, propanoyl-CoA => succinyl-CoA (M00741)
* Purine degradation, xanthine => urea (M00546)
* Cytochrome bc1 complex respiratory unit (M00151)
* Cytochrome c oxidase (M00154)
* UDP-Glc biosynthesis, Glc => UDP-Glc (M00549)
* Betaine biosynthesis, choline => betaine (M00555)
* Galactose degradation, Leloir pathway, galactose => alpha-D-glucose-1P (M00632)
* UDP-Gal biosynthesis, Gal => UDP-Gal (M00554)
* Sulfoglycolipids biosynthesis, ceramide/1-alkyl-2-acylglycerol => sulfatide/seminolipid (M00067)
* Glycosphingolipid biosynthesis, ganglio series, LacCer => GT3 (M00069)
* Glycosphingolipid biosynthesis, lacto-series, LacCer => Lc4Cer (M00070)
* Glycosphingolipid biosynthesis, neolacto-series, LacCer => nLc4Cer (M00071)
* N-glycan precursor trimming (M00073)
* N-glycan biosynthesis, complex type (M00075)
* Dermatan sulfate degradation (M00076)
* Chondroitin sulfate degradation (M00077)
* V-type ATPase, eukaryotes (M00160)
* Heparan sulfate degradation (M00078)
* Keratan sulfate degradation (M00079)
* Fatty acid biosynthesis, initiation (M00082)
* Fatty acid biosynthesis, elongation (M00083)
* Pyruvate oxidation, pyruvate => acetyl-CoA (M00307)
* Fatty acid elongation in mitochondria (M00085)
* beta-Oxidation (M00087)
* Triacylglycerol biosynthesis (M00089)
* Phosphatidylcholine (PC) biosynthesis, choline => PC (M00090)
* Phosphatidylcholine (PC) biosynthesis, PE => PC (M00091)
* Phosphatidylethanolamine (PE) biosynthesis, ethanolamine => PE (M00092)
* Ceramide biosynthesis (M00094)
* beta-Oxidation, peroxisome, VLCFA (M00861)
* Heme biosynthesis, animals and fungi, glycine => heme (M00868)
* Tetrahydrobiopterin biosynthesis, GTP => BH4 (M00842)
* Arginine biosynthesis, ornithine => arginine (M00844)
* Glycogen degradation, glycogen => glucose-6P (M00855)
* Glycogen biosynthesis, glucose-1P => glycogen/starch (M00854)
* Lipoic acid biosynthesis, eukaryotes, octanoyl-ACP => dihydrolipoyl-H (M00882)
* Lipoic acid biosynthesis, animals and bacteria, octanoyl-ACP => dihydrolipoyl-H => dihydrolipoyl-E2 (M00883)
* Molybdenum cofactor biosynthesis, GTP => molybdenum cofactor (M00880)
* UDP-GlcNAc biosynthesis, eukaryotes, Fru-6P => UDP-GlcNAc (M00892)
* O-glycan biosynthesis, mannose type (core M3) (M00872)
* Pyrimidine deoxyribonucleotide biosynthesis, UDP => dTTP (M00938)
* Proline degradation, proline => glutamate (M00970)
* Proline metabolism (M00972)
* Guanine ribonucleotide degradation, GMP => Urate (M00959)
* CMP-Neu5Ac/Neu5Gc biosynthesis, animals, UDP-GlcNAc => CMP-Neu5Ac => CMP-Neu5Gc (M00955)
* Betaine metabolism, animals, betaine => glycine (M00974)
* Adenine ribonucleotide degradation, AMP => Urate (M00958)
* NAD biosynthesis, tryptophan => quinolinate => NAD (M00912)
* GDP-L-Fuc biosynthesis, GDP-Man => GDP-L-Fuc (M01016)
* GPI-anchor remodeling (M00983)
* UDP-GlcNAc biosynthesis, GlcNAc => UDP-GlcNAc (M01003)
* GDP-Man biosynthesis, Man => GDP-Man (M01015)
* GDP-L-Fuc biosynthesis, L-Fuc => GDP-L-Fuc (M01001)
* GDP-Man biosynthesis, Fru-6P => GDP-Man (M01000)
* C19-Steroid hormone biosynthesis, pregnenolone => testosterone => dihydrotestosterone (M00976)

## Related pathways
* Glycolysis / Gluconeogenesis; Citrate cycle (TCA cycle); Pentose phosphate pathway; Pentose and glucuronate interconversions; Fructose and mannose metabolism; Galactose metabolism; Ascorbate and aldarate metabolism; Fatty acid biosynthesis; Fatty acid elongation; Fatty acid degradation; Steroid biosynthesis; Primary bile acid biosynthesis; Ubiquinone and other terpenoid-quinone biosynthesis; Steroid hormone biosynthesis; Oxidative phosphorylation; Arginine biosynthesis; Purine metabolism; Caffeine metabolism; Pyrimidine metabolism; Alanine, aspartate and glutamate metabolism; Glycine, serine and threonine metabolism; Cysteine and methionine metabolism; Valine, leucine and isoleucine degradation; Valine, leucine and isoleucine biosynthesis; Lysine degradation; Arginine and proline metabolism; Histidine metabolism; Tyrosine metabolism; Phenylalanine metabolism; Tryptophan metabolism; Phenylalanine, tyrosine and tryptophan biosynthesis; beta-Alanine metabolism; Taurine and hypotaurine metabolism; Phosphonate and phosphinate metabolism; Selenocompound metabolism; D-Amino acid metabolism; Glutathione metabolism; Starch and sucrose metabolism; N-Glycan biosynthesis; Other glycan degradation; Mucin type O-glycan biosynthesis; Various types of N-glycan biosynthesis; Other types of O-glycan biosynthesis; Mannose type O-glycan biosynthesis; Amino sugar and nucleotide sugar metabolism; Neomycin, kanamycin and gentamicin biosynthesis; Glycosaminoglycan degradation; Glycosaminoglycan biosynthesis - chondroitin sulfate / dermatan sulfate; Glycosaminoglycan biosynthesis - keratan sulfate; Glycosaminoglycan biosynthesis - heparan sulfate / heparin; Biosynthesis of various nucleotide sugars; Glycerolipid metabolism; Inositol phosphate metabolism; Glycosylphosphatidylinositol (GPI)-anchor biosynthesis; Glycerophospholipid metabolism; Ether lipid metabolism; Arachidonic acid metabolism; Linoleic acid metabolism; alpha-Linolenic acid metabolism; Sphingolipid metabolism; Glycosphingolipid biosynthesis - lacto and neolacto series; Glycosphingolipid biosynthesis - globo and isoglobo series; Glycosphingolipid biosynthesis - ganglio series; Pyruvate metabolism; Glyoxylate and dicarboxylate metabolism; Propanoate metabolism; Butanoate metabolism; One carbon pool by folate; Thiamine metabolism; Riboflavin metabolism; Vitamin B6 metabolism; Nicotinate and nicotinamide metabolism; Pantothenate and CoA biosynthesis; Biotin metabolism; Lipoic acid metabolism; Folate biosynthesis; Retinol metabolism; Porphyrin metabolism; Terpenoid backbone biosynthesis; Nitrogen metabolism; Sulfur metabolism; Metabolism of xenobiotics by cytochrome P450; Drug metabolism - cytochrome P450; Drug metabolism - other enzymes; Biosynthesis of unsaturated fatty acids
